iNV706 (Fxe/biomodels): tRNA charging
Organism: an organism or community that the file does not name
18 reactions and 23 genes.
The model file names no subsystems; reactions are grouped by the subsystem or pathway that their identifiers have in BiGG, VMH, KEGG or MetaCyc, so a group may be only a fragment of its pathway.

1. Lysyl-tRNA synthetase, EC 6.1.1.6
   ATP + L-Lysine + TRNA(Lys) => AMP + H+ + L-Lysine-tRNA (Lys) + Diphosphate  (cytosol)
   Genes: EF0268

2. Seryl-tRNA synthetase, EC 6.1.1.11
   ATP + L-Serine + TRNA(Ser) => AMP + H+ + Diphosphate + L-Seryl-tRNA(Ser)  (cytosol)
   Genes: (EF0100) or (EF3292)

3. Threonyl-tRNA synthetase, EC 6.1.1.3
   ATP + L-Threonine + TRNA(Thr) => AMP + H+ + Diphosphate + L-Threonyl-tRNA(Thr)  (cytosol)
   Genes: EF2858

4. Prolyl-tRNA synthetase, EC 6.1.1.15
   ATP + L-Proline + TRNA(Pro) => AMP + H+ + Diphosphate + L-Prolyl-tRNA(Pro)  (cytosol)
   Genes: EF2379

5. Arginyl-tRNA synthetase, EC 6.1.1.19
   L-Arginine + ATP + TRNA(Arg) => AMP + L-Arginyl-tRNA(Arg) + H+ + Diphosphate  (cytosol)
   Genes: EF2471

6. Aspartyl-tRNA synthetase, EC 6.1.1.12
   L-Aspartate + ATP + TRNA(Asp) => AMP + L-Aspartyl-tRNA(Asp) + H+ + Diphosphate  (cytosol)
   Genes: EF1970

7. Asparaginyl-tRNA synthetase, EC 6.1.1.22
   L-Asparagine + ATP + TRNA Asn C10H17O10PR2 => AMP + L-Asparaginyl-tRNA(Asn) + H+ + Diphosphate  (cytosol)
   Genes: EF2371

8. Tryptophanyl-tRNA synthetase, EC 6.1.1.2
   ATP + TRNA(Trp) + L-Tryptophan => AMP + H+ + Diphosphate + L-Tryptophanyl-tRNA(Trp)  (cytosol)
   Genes: (EF2228) or (EF2679)

9. Isoleucyl-tRNA synthetase, EC 6.1.1.5
   ATP + L-Isoleucine + TRNA(Ile) => AMP + H+ + L-Isoleucyl-tRNA(Ile) + Diphosphate  (cytosol)
   Genes: EF1003

10. Leucyl-tRNA synthetase, EC 6.1.1.4
   ATP + L-Leucine + TRNA(Leu) => AMP + H+ + L-Leucyl-tRNA(Leu) + Diphosphate  (cytosol)
   Genes: EF0801

11. Glycyl-tRNA synthetase, EC 6.1.1.14
   ATP + Glycine + TRNA(Gly) => AMP + Glycyl-tRNA(Gly) + H+ + Diphosphate  (cytosol)
   Genes: (EF2406) and (EF2407)

12. Alanyl-tRNA synthetase, EC 6.1.1.7
   L-Alanine + ATP + TRNA(Ala) => L-Alanyl-tRNA(Ala) + AMP + H+ + Diphosphate  (cytosol)
   Genes: EF1379

13. Valyl-tRNA synthetase, EC 6.1.1.9
   ATP + TRNA(Val) + L-Valine => AMP + H+ + Diphosphate + L-Valyl-tRNA(Val)  (cytosol)
   Genes: EF2931

14. Methionyl-tRNA synthetase, EC 6.1.1.10
   ATP + L-Methionine + TRNA(Met) => AMP + H+ + L-Methionyl-tRNA (Met) + Diphosphate  (cytosol)
   Genes: EF0930

15. Cysteinyl-tRNA synthetase, EC 6.1.1.16
   ATP + L-Cysteine + TRNA(Cys) => AMP + L-Cysteinyl-tRNA(Cys) + H+ + Diphosphate  (cytosol)
   Genes: EF0045

16. Tyrosyl-tRNA synthetase, EC 6.1.1.1
   ATP + TRNA(Tyr) + L-Tyrosine => AMP + H+ + Diphosphate + L-Tyrosyl-tRNA(Tyr)  (cytosol)
   Genes: (EF0633) or (EF1739)

17. Histidyl-tRNA synthetase, EC 6.1.1.21
   ATP + L-Histidine + TRNA(His) => AMP + H+ + L-Histidyl-tRNA(His) + Diphosphate  (cytosol)
   Genes: EF1971

18. Phenylalanyl-tRNA synthetase, EC 6.1.1.20
   ATP + L-Phenylalanine + TRNA(Phe) => AMP + H+ + L-Phenylalanyl-tRNA(Phe) + Diphosphate  (cytosol)
   Genes: (EF1115) and (EF1116)

Genes: EF0268, EF0100, EF3292, EF2858, EF2379, EF2471, EF1970, EF2371, EF2228, EF2679, EF1003, EF0801, EF2406, EF2407, EF1379, EF2931, EF0930, EF0045, EF0633, EF1739, EF1971, EF1115, EF1116